# Cardiolipin Biosynthesis CL(i-12:0/13:0/16:0/i-16:0) (SMP0227938)

Organism: Homo sapiens
Category: Metabolite Pathway / Metabolic

## Description
Cardiolipin (CL) is an important component of the inner mitochondrial membrane where it constitutes about 20% of the total lipid composition. It is essential for the optimal function of numerous enzymes that are involved in mitochondrial energy metabolism (Wikipedia). Cardiolipin biosynthesis occurs mainly in the mitochondria, but there also exists an alternative synthesis route for CDP-diacylglycerol that takes place in the endoplasmic reticulum. This second route may supplement this pathway. All membrane-localized enzymes are coloured dark green in the image. First, dihydroxyacetone phosphate (or glycerone phosphate) from glycolysis is used by the cytosolic enzyme glycerol-3-phosphate dehydrogenase [NAD(+)] to synthesize sn-glycerol 3-phosphate. Second, the mitochondrial outer membrane enzyme glycerol-3-phosphate acyltransferase esterifies an acyl-group to the sn-1 position of sn-glycerol 3-phosphate to form 1-acyl-sn-glycerol 3-phosphate (lysophosphatidic acid or LPA). Third, the enzyme 1-acyl-sn-glycerol-3-phosphate acyltransferase converts LPA into phosphatidic acid (PA or 1,2-diacyl-sn-glycerol 3-phosphate) by esterifying an acyl-group to the sn-2 position of the glycerol backbone. PA is then transferred to the inner mitochondrial membrane to continue cardiolipin synthesis. Fourth, magnesium-dependent phosphatidate cytidylyltransferase catalyzes the conversion of PA into CDP-diacylglycerol. Fifth, CDP-diacylglycerol--glycerol-3-phosphate 3-phosphatidyltransferase synthesizes phosphatidylglycerophosphate (PGP). Sixth, phosphatidylglycerophosphatase and protein-tyrosine phosphatase dephosphorylates PGP to form phosphatidylglycerol (PG). Last, cardiolipin synthase catalyzes the synthesis of cardiolipin by transferring a phosphatidyl group from a second CDP-diacylglycerol to PG. It requires a divalent metal cation cofactor.

## Proteins
Glycerol-3-phosphate dehydrogenase [NAD(+)], cytoplasmic (GPD1, P21695); 1-Acyl-sn-glycerol-3-phosphate acyltransferase epsilon (AGPAT5, Q9NUQ2); Phosphatidate cytidylyltransferase 2 (CDS2, O95674); CDP-diacylglycerol--glycerol-3-phosphate 3-phosphatidyltransferase, mitochondrial (PGS1, Q32NB8); Phosphatidylglycerophosphatase and protein-tyrosine phosphatase 1 (PTPMT1, Q8WUK0); Cardiolipin synthase (CRLS1, Q9UJA2); Glycerol-3-phosphate acyltransferase

## Genes in the diagram
GPAM

## Metabolites
Coenzyme A; Cytidine monophosphate; Cytidine triphosphate; Dihydroxyacetone phosphate; Glycerol 3-phosphate; Hydrogen Ion; Isododecanoyl-CoA; LysoPA(i-12:0/0:0); NAD; NADH; PG(16:0/16:0); Phosphate; Pyrophosphate; Tridecanoyl-CoA; Water

## Reactions among these elements
1. Dihydroxyacetone phosphate + NADH => Glycerol 3-phosphate + NAD; catalyst: Glycerol-3-phosphate dehydrogenase [NAD(+)], cytoplasmic (GPD1)
2. Isododecanoyl-CoA + Glycerol 3-phosphate => Coenzyme A + LysoPA(i-12:0/0:0); catalyst: Glycerol-3-phosphate acyltransferase (GPAM)

## References
PMID 16678169, PMID 21173190, PMID 22409430, PMID 16460752, PMID 24549054, PMID 7772607, PMID 14702039, PMID 17974005